One carbon pool by folate in an organism or community that the file does not name
Subsystem of Automatically generated model for Zebrafish-Skin-het - Zebrafish-Skin-het (SimonLammmm/ad-pd-retinoid), a genome-scale metabolic model of an organism or community that the file does not name. It holds 4 reactions.
The model file names no subsystems; reactions are grouped by the subsystem or pathway that their identifiers have in BiGG, VMH, KEGG or MetaCyc, so a group may be only a fragment of its pathway.

reaction | equation | compartment | EC | gene rule | PMID
DHFR2: 5,6,7,8-tetrahydrofolate:NAD+ oxidoreductase [cytosol] | NADH + H+ + 7,8-Dihydrofolate => NAD+ + 5,6,7,8-Tetrahydrofolate | cytoplasm | 1.5.1.3 | - | -
R1056_c: dihydrofolate:NAD+ oxidoreductase [cytosol] | NAD+ + 7,8-Dihydrofolate <=> NADH + H+ + Folate | cytoplasm | 1.5.1.3 | - | -
FTHFDHm: 10-formyltetrahydrofolate:NADP+ oxidoreductase [mitochondria] | H2O + NADP+ + 10-Formyltetrahydrofolate => NADPH + CO2 + H+ + 5,6,7,8-Tetrahydrofolate | mitochondrial matrix | 1.5.1.6 | - | -
FTHFLm: Formate:tetrahydrofolate ligase (ADP-forming) [mitochondria] | ATP + Formate + 5,6,7,8-Tetrahydrofolate => ADP + Phosphate + 10-Formyltetrahydrofolate | mitochondrial matrix | 6.3.4.3 | - | -